Path2Models BMID000000140949: Fructose and mannose metabolism
Organism: Anaerolinea thermophila (strain DSM 14523 / JCM 11388 / NBRC 100420 / UNI-1)
16 reactions and 26 genes.
The model assigns no subsystems; reactions are grouped by the KEGG pathway of their KEGG reaction, so a group may be only a fragment of its pathway. Arrows are two-way because the pipeline did not curate directions.

1. D-fructose-1,6-bisphosphate D-glyceraldehyde-3-phosphate-lyase (glycerone-phosphate-forming), EC 4.1.2.13
   D-fructofuranose 1,6-bisphosphate(4-) <=> D-glyceraldehyde 3-phosphate + glycerone phosphate  (intracellular)
   Genes: ANT_11600 or ANT_26710 or MetaCyc_GH0F_1180_MONOMER

2. D-glyceraldehyde-3-phosphate aldose-ketose-isomerase, EC 5.3.1.1
   glycerone phosphate <=> D-glyceraldehyde 3-phosphate  (intracellular)
   Genes: ANT_19280 or MetaCyc_GH0F_1968_MONOMER

3. D-Fructose 1-phosphate D-glyceraldehyde-3-phosphate-lyase, EC 4.1.2.13
   D-glyceraldehyde + glycerone phosphate <=> D-fructofuranose 1-phosphate(2-)  (intracellular)
   Genes: ANT_11600 or ANT_26710 or MetaCyc_GH0F_1180_MONOMER

4. L-Rhamnulose-1-phosphate lactaldehyde-lyase, EC 4.1.2.19
   (S)-lactaldehyde + glycerone phosphate <=> L-rhamnulose 1-phosphate(2-)  (intracellular)
   Genes: ANT_20550 or MetaCyc_GH0F_2095_MONOMER

5. ATP:D-fructose-6-phosphate 1-phosphotransferase, EC 2.7.1.11
   H(+) + D-fructofuranose 1,6-bisphosphate(4-) + ADP <=> ATP + beta-D-fructofuranose 6-phosphate(2-)  (intracellular)
   Genes: ANT_01840 or ANT_11590 or ANT_02050 or ANT_26710 or MetaCyc_GH0F_191_MONOMER

6. D-Fructose-1,6-bisphosphate 1-phosphohydrolase, EC 3.1.3.11
   H2O + D-fructofuranose 1,6-bisphosphate(4-) <=> beta-D-fructofuranose 6-phosphate(2-) + phosphate  (intracellular)
   Genes: ANT_02050 or ANT_26710 or ANT_01840 or ANT_11590 or MetaCyc_GH0F_212_MONOMER or MetaCyc_GH0F_2721_MONOMER

7. ATP:D-fructose 6-phosphotransferase, EC 2.7.1.1, 2.7.1.4
   H(+) + ADP + beta-D-fructofuranose 6-phosphate(2-) <=> beta-D-fructofuranose + ATP  (intracellular)
   Genes: ANT_10500 or ANT_18050 or MetaCyc_GH0F_1839_MONOMER

8. alpha-D-Glucose aldose-ketose-isomerase, EC 5.3.1.5
   alpha-D-glucose <=> beta-D-fructofuranose  (intracellular)
   Genes: ANT_05060

9. D-mannose-6-phosphate aldose-ketose-isomerase, EC 5.3.1.8
   beta-D-fructofuranose 6-phosphate(2-) <=> D-mannopyranose 6-phosphate(2-)  (intracellular)
   Genes: ANT_14150 or MetaCyc_GH0F_1443_MONOMER

10. diphosphate:D-fructose-6-phosphate 1-phosphotransferase, EC 2.7.1.90
   H(+) + D-fructofuranose 1,6-bisphosphate(4-) + phosphate <=> diphosphate(3-) + beta-D-fructofuranose 6-phosphate(2-)  (intracellular)
   Genes: ANT_01840 or ANT_02050 or ANT_11590 or ANT_26710

11. GTP:alpha-D-mannose-1-phosphate guanylyltransferase, EC 2.7.7.13
   H(+) + GTP + alpha-D-mannose 1-phosphate(2-) <=> diphosphate(3-) + GDP-alpha-D-mannose  (intracellular)
   Genes: ANT_16000

12. GDP-mannose 4,6-hydro-lyase (GDP-4-dehydro-6-deoxy-D-mannose-forming), EC 4.2.1.47
   H2O + GDP-4-dehydro-6-deoxy-alpha-D-mannose(2-) <=> GDP-alpha-D-mannose  (intracellular)
   Genes: ANT_09960 or MetaCyc_GH0F_1013_MONOMER

13. GDP:D-mannose-1-phosphate guanylyltransferase, EC 2.7.7.22
   H(+) + GDP-alpha-D-mannose + phosphate <=> H(+) + GDP(2-) + alpha-D-mannose 1-phosphate(2-)  (intracellular)
   Genes: ANT_16000

14. GDP-D-mannose:NAD+ 6-oxidoreductase, EC 1.1.1.132
   H2O + 2 NAD(+) + GDP-alpha-D-mannose <=> 3 H(+) + 2 NADH(2-) + GDP-D-mannuronate  (intracellular)
   Genes: MetaCyc_GH0F_246_MONOMER or MetaCyc_GH0F_3220_MONOMER

15. GDP-L-fucose:NADP+ 4-oxidoreductase (3,5-epimerizing), EC 1.1.1.271
   H(+) + GDP-4-dehydro-6-deoxy-alpha-D-mannose(2-) + NADPH <=> GDP-beta-L-fucose(2-) + NADP(+)  (intracellular)
   Genes: ANT_06290 or MetaCyc_GH0F_643_MONOMER

16. R02438
   L-rhamnofuranose <=> L-rhamnopyranose  (intracellular)

Genes: ANT_11600, ANT_26710, MetaCyc_GH0F_1180_MONOMER, ANT_19280, MetaCyc_GH0F_1968_MONOMER, ANT_01840, ANT_11590, ANT_02050, MetaCyc_GH0F_191_MONOMER, MetaCyc_GH0F_212_MONOMER, MetaCyc_GH0F_2721_MONOMER, ANT_05060, ANT_10500, ANT_18050, MetaCyc_GH0F_1839_MONOMER, ANT_14150, MetaCyc_GH0F_1443_MONOMER, ANT_06290, MetaCyc_GH0F_643_MONOMER, ANT_09960, MetaCyc_GH0F_1013_MONOMER, ANT_16000, ANT_20550, MetaCyc_GH0F_2095_MONOMER, MetaCyc_GH0F_246_MONOMER, MetaCyc_GH0F_3220_MONOMER